# Cardiolipin Biosynthesis CL(20:4(5Z,8Z,11Z,14Z)/16:0/22:5(4Z,7Z,10Z,13Z,16Z)/22:6(4Z,7Z,10Z,13Z,16Z,19Z)) (SMP0233613)

Organism: Homo sapiens
Category: Metabolite Pathway / Metabolic

## Description
Cardiolipin (CL) is an important component of the inner mitochondrial membrane where it constitutes about 20% of the total lipid composition. It is essential for the optimal function of numerous enzymes that are involved in mitochondrial energy metabolism (Wikipedia). Cardiolipin biosynthesis occurs mainly in the mitochondria, but there also exists an alternative synthesis route for CDP-diacylglycerol that takes place in the endoplasmic reticulum. This second route may supplement this pathway. All membrane-localized enzymes are coloured dark green in the image. First, dihydroxyacetone phosphate (or glycerone phosphate) from glycolysis is used by the cytosolic enzyme glycerol-3-phosphate dehydrogenase [NAD(+)] to synthesize sn-glycerol 3-phosphate. Second, the mitochondrial outer membrane enzyme glycerol-3-phosphate acyltransferase esterifies an acyl-group to the sn-1 position of sn-glycerol 3-phosphate to form 1-acyl-sn-glycerol 3-phosphate (lysophosphatidic acid or LPA). Third, the enzyme 1-acyl-sn-glycerol-3-phosphate acyltransferase converts LPA into phosphatidic acid (PA or 1,2-diacyl-sn-glycerol 3-phosphate) by esterifying an acyl-group to the sn-2 position of the glycerol backbone. PA is then transferred to the inner mitochondrial membrane to continue cardiolipin synthesis. Fourth, magnesium-dependent phosphatidate cytidylyltransferase catalyzes the conversion of PA into CDP-diacylglycerol. Fifth, CDP-diacylglycerol--glycerol-3-phosphate 3-phosphatidyltransferase synthesizes phosphatidylglycerophosphate (PGP). Sixth, phosphatidylglycerophosphatase and protein-tyrosine phosphatase dephosphorylates PGP to form phosphatidylglycerol (PG). Last, cardiolipin synthase catalyzes the synthesis of cardiolipin by transferring a phosphatidyl group from a second CDP-diacylglycerol to PG. It requires a divalent metal cation cofactor.

## Reactions among these elements
1. Cytidine triphosphate + PA(20:4(5Z,8Z,11Z,14Z)/16:0) => Pyrophosphate + CDP-DG(20:4(5Z,8Z,11Z,14Z)/16:0); catalysed by Phosphatidate cytidylyltransferase 2 (CDS2)
2. Dihydroxyacetone phosphate + NADH => Glycerol 3-phosphate + NAD; catalysed by Glycerol-3-phosphate dehydrogenase [NAD(+)], cytoplasmic (GPD1)
3. CDP-DG(20:4(5Z,8Z,11Z,14Z)/16:0) + Glycerol 3-phosphate => PGP(20:4(5Z,8Z,11Z,14Z)/16:0) + Cytidine monophosphate; catalysed by CDP-diacylglycerol--glycerol-3-phosphate 3-phosphatidyltransferase, mitochondrial (PGS1)
4. Arachidonyl-CoA + Glycerol 3-phosphate => Coenzyme A + LysoPA(20:4(5Z,8Z,11Z,14Z)/0:0); catalysed by Glycerol-3-phosphate acyltransferase (GPAM)

## Proteins
Glycerol-3-phosphate dehydrogenase [NAD(+)], cytoplasmic (GPD1, P21695); 1-Acyl-sn-glycerol-3-phosphate acyltransferase epsilon (AGPAT5, Q9NUQ2); Phosphatidate cytidylyltransferase 2 (CDS2, O95674); CDP-diacylglycerol--glycerol-3-phosphate 3-phosphatidyltransferase, mitochondrial (PGS1, Q32NB8); Phosphatidylglycerophosphatase and protein-tyrosine phosphatase 1 (PTPMT1, Q8WUK0); Cardiolipin synthase (CRLS1, Q9UJA2); Glycerol-3-phosphate acyltransferase

## Genes in the diagram
GPAM

## Metabolites
Arachidonyl-CoA; CDP-DG(20:4(5Z,8Z,11Z,14Z)/16:0); CDP-DG(22:5(4Z,7Z,10Z,13Z,16Z)/22:6(4Z,7Z,10Z,13Z,16Z,19Z)); Coenzyme A; Cytidine monophosphate; Cytidine triphosphate; Dihydroxyacetone phosphate; Glycerol 3-phosphate; Hydrogen Ion; LysoPA(20:4(5Z,8Z,11Z,14Z)/0:0); NAD; NADH; PA(20:4(5Z,8Z,11Z,14Z)/16:0); PG(16:0/16:0); PGP(20:4(5Z,8Z,11Z,14Z)/16:0); Phosphate; Pyrophosphate; Water

## References
PMID 16678169, PMID 21173190, PMID 22409430, PMID 18238778, PMID 16460752, PMID 24549054, PMID 7772607, PMID 14702039, PMID 17974005